beta-Alanine metabolism - Legionella pneumophila subsp. pneumophila LPE509
KEGG pathway lpu00410
Organism: Legionella pneumophila subsp. pneumophila LPE509 (Prokaryotes > Bacteria > other Gammaproteobacteria > Legionella)
Derived from the reference map by orthology, which does not show that the pathway is active here.
Class: Metabolism > Metabolism of other amino acids

Reactions:
- Propenoyl-CoA <=> 3-Hydroxypropionyl-CoA. 3-Hydroxypropionyl-CoA <=> Propenoyl-CoA + H2O (R03045, EC 4.2.1.17). Catalysed by 3-hydroxyacyl-CoA dehydrogenase / enoyl-CoA hydratase / 3-hydroxybutyryl-CoA epimerase: LPE509_01600.
- 3-Oxopropanoate => Acetyl-CoA. 3-Oxopropanoate + CoA + NAD+ <=> Acetyl-CoA + CO2 + NADH + H+ (R00705, EC 1.2.1.18, 1.2.1.27). Catalysed by malonate-semialdehyde dehydrogenase (acetylating) / methylmalonate-semialdehyde dehydrogenase: LPE509_03109.
- 3-Oxopropanoate => Acetyl-CoA. 3-Oxopropanoate + CoA + NADP+ <=> Acetyl-CoA + CO2 + NADPH + H+ (R00706, EC 1.2.1.18). Catalysed by malonate-semialdehyde dehydrogenase (acetylating) / methylmalonate-semialdehyde dehydrogenase: LPE509_03109.
- beta-Alanine <=> 3-Oxopropanoate. beta-Alanine + 2-Oxoglutarate <=> 3-Oxopropanoate + L-Glutamate (R00908, EC 2.6.1.19). Catalysed by 4-aminobutyrate aminotransferase / (S)-3-amino-2-methylpropionate transaminase / 5-aminovalerate transaminase: LPE509_02986.
- beta-Alanine => Pantothenate. ATP + (R)-Pantoate + beta-Alanine <=> AMP + Diphosphate + Pantothenate (R02473, EC 6.3.2.1). Catalysed by pantoate--beta-alanine ligase: LPE509_00368.
- L-Aspartate => beta-Alanine. L-Aspartate <=> beta-Alanine + CO2 (R00489, EC 4.1.1.11). Catalysed by aspartate 1-decarboxylase: LPE509_00083.
- 1,3-Diaminopropane => 3-Aminopropanal. 1,3-Diaminopropane + Oxygen + H2O <=> 3-Aminopropanal + Ammonia + Hydrogen peroxide (R03139, EC 1.4.3.21). Catalysed by primary-amine oxidase: LPE509_00105.
